Fructose and mannose metabolism in Filifactor alocis (strain ATCC 35896 / D40 B5)
Subsystem of Path2Models BMID000000140685, a genome-scale metabolic model of Filifactor alocis (strain ATCC 35896 / D40 B5). It holds 8 reactions and 12 genes.
The model assigns no subsystems; reactions are grouped by the KEGG pathway of their KEGG reaction, so a group may be only a fragment of its pathway. Arrows are two-way because the pipeline did not curate directions.

1. D-fructose-1,6-bisphosphate D-glyceraldehyde-3-phosphate-lyase (glycerone-phosphate-forming), EC 4.1.2.13
   D-fructofuranose 1,6-bisphosphate(4-) <=> D-glyceraldehyde 3-phosphate + glycerone phosphate  (intracellular)
   Genes: HMPREF0389_RS02970 or MetaCyc_GHHW_589_MONOMER
   KEGG R01068, R01070

2. D-glyceraldehyde-3-phosphate aldose-ketose-isomerase, EC 5.3.1.1
   glycerone phosphate <=> D-glyceraldehyde 3-phosphate  (intracellular)
   Genes: tpiA or MetaCyc_GHHW_1016_MONOMER
   KEGG R01015

3. D-Fructose 1-phosphate D-glyceraldehyde-3-phosphate-lyase, EC 4.1.2.13
   D-glyceraldehyde + glycerone phosphate <=> D-fructofuranose 1-phosphate(2-)  (intracellular)
   Genes: HMPREF0389_RS02970
   KEGG R02568

4. ATP:D-fructose-6-phosphate 1-phosphotransferase, EC 2.7.1.11
   H(+) + D-fructofuranose 1,6-bisphosphate(4-) + ADP <=> ATP + beta-D-fructofuranose 6-phosphate(2-)  (intracellular)
   Genes: pfkA or glpX or MetaCyc_GHHW_244_MONOMER
   KEGG R00756, R04779

5. D-Fructose-1,6-bisphosphate 1-phosphohydrolase, EC 3.1.3.11
   H2O + D-fructofuranose 1,6-bisphosphate(4-) <=> beta-D-fructofuranose 6-phosphate(2-) + phosphate  (intracellular)
   Genes: glpX or pfkA or MetaCyc_GHHW_736_MONOMER or MetaCyc_GHHW_782_MONOMER
   KEGG R00762, R04780

6. diphosphate:D-fructose-6-phosphate 1-phosphotransferase, EC 2.7.1.90
   H(+) + D-fructofuranose 1,6-bisphosphate(4-) + phosphate <=> diphosphate(3-) + beta-D-fructofuranose 6-phosphate(2-)  (intracellular)
   Genes: pfkA or glpX or MetaCyc_GHHW_244_MONOMER
   KEGG R00764, R02073

7. ATP:D-fructose 6-phosphotransferase, EC 2.7.1.1, 2.7.1.4
   H(+) + ADP + beta-D-fructofuranose 6-phosphate(2-) <=> beta-D-fructofuranose + ATP  (intracellular)
   Genes: MetaCyc_GHHW_340_MONOMER
   KEGG R00760, R00867

8. D-mannose 6-phosphate 1,6-phosphomutase, EC 5.4.2.8
   alpha-D-mannose 1-phosphate(2-) <=> D-mannopyranose 6-phosphate(2-)  (intracellular)
   Genes: MetaCyc_GHHW_1340_MONOMER or MetaCyc_GHHW_1571_MONOMER
   KEGG R01818